# Arginine biosynthesis - Listeria monocytogenes SLCC2376 (serotype 4c)
KEGG pathway lmon00220
Organism: Listeria monocytogenes SLCC2376 (serotype 4c) (Prokaryotes > Bacteria > Bacilli > Listeria)
Derived from the reference map by orthology, which does not show that the pathway is active here.
Class: Metabolism > Amino acid metabolism

Ornithine biosynthesis, glutamate => ornithine (module M00028, complete in this genome)
Step 1: L-Glutamate => N-Acetyl-L-glutamate. Acetyl-CoA + L-Glutamate <=> CoA + N-Acetyl-L-glutamate (R00259, EC 2.3.1.1). Catalysed by glutamate N-acetyltransferase / amino-acid N-acetyltransferase: argJ (LMOSLCC2376_1549).
Step 2: N-Acetyl-L-glutamate => N-Acetyl-L-glutamate 5-phosphate. ATP + N-Acetyl-L-glutamate <=> ADP + N-Acetyl-L-glutamate 5-phosphate (R02649, EC 2.7.2.8). Catalysed by acetylglutamate kinase: argB (LMOSLCC2376_1548).
Step 3: N-Acetyl-L-glutamate 5-phosphate => N-Acetyl-L-glutamate 5-semialdehyde. N-Acetyl-L-glutamate 5-semialdehyde + Orthophosphate + NADP+ <=> N-Acetyl-L-glutamate 5-phosphate + NADPH + H+ (R03443, EC 1.2.1.38). Catalysed by N-acetyl-gamma-glutamyl-phosphate reductase: argC (LMOSLCC2376_1550).
Step 4: N-Acetyl-L-glutamate 5-semialdehyde => N-Acetylornithine. N-Acetylornithine + 2-Oxoglutarate <=> N-Acetyl-L-glutamate 5-semialdehyde + L-Glutamate (R02283, EC 2.6.1.11). Catalysed by acetylornithine/N-succinyldiaminopimelate aminotransferase: argD (LMOSLCC2376_1547).
Step 5: N-Acetylornithine <=> L-Ornithine. N-Acetylornithine + L-Glutamate <=> L-Ornithine + N-Acetyl-L-glutamate (R02282, EC 2.3.1.35). Catalysed by glutamate N-acetyltransferase / amino-acid N-acetyltransferase: argJ.

Arginine biosynthesis, ornithine => arginine (module M00844, complete in this genome)
Step 1: Carbamoyl phosphate + L-Ornithine => L-Citrulline. Carbamoyl phosphate + L-Ornithine <=> Orthophosphate + L-Citrulline (R01398, EC 2.1.3.3). Catalysed by ornithine carbamoyltransferase: argF (LMOSLCC2376_1546).
Step 2: L-Citrulline + L-Aspartate => N-(L-Arginino)succinate. ATP + L-Citrulline + L-Aspartate <=> AMP + Diphosphate + N-(L-Arginino)succinate (R01954, EC 6.3.4.5). Catalysed by argininosuccinate synthase: argG (LMOSLCC2376_2046).
Step 3: N-(L-Arginino)succinate => L-Arginine + Fumarate. N-(L-Arginino)succinate <=> Fumarate + L-Arginine (R01086, EC 4.3.2.1). Catalysed by argininosuccinate lyase: argH (LMOSLCC2376_2047).

Ornithine-ammonia cycle (module M00978, partly present)
Step 1: Ammonia => L-Glutamine. ATP + L-Glutamate + Ammonia <=> ADP + Orthophosphate + L-Glutamine (R00253, EC 6.3.1.2). Catalysed by glutamine synthetase: glnA (LMOSLCC2376_1253).
Step 2: L-Glutamine => Carbamoyl phosphate. 2 ATP + L-Glutamine + HCO3- + H2O <=> 2 ADP + Orthophosphate + L-Glutamate + Carbamoyl phosphate (R00575, EC 6.3.5.5). Catalysed by carbamoyl-phosphate synthase large subunit: carB (LMOSLCC2376_1796); carbamoyl-phosphate synthase small subunit: carA (LMOSLCC2376_1797).
Step 3: Carbamoyl phosphate => L-Citrulline. Reaction R01398 (argF), as in step 1 of module M00844.
Step 4: L-Citrulline => N-(L-Arginino)succinate. Reaction R01954 (argG), as in step 2 of module M00844.
Step 5: N-(L-Arginino)succinate => L-Arginine. Reaction R01086 (argH), as in step 3 of module M00844.
Step 6: L-Arginine => CO2 + Ammonia. Reaction R13308. No gene is listed for this step.

Further reactions
- L-Glutamate <=> Ammonia. L-Glutamate + NADP+ + H2O <=> 2-Oxoglutarate + Ammonia + NADPH + H+ (R00248, EC 1.4.1.4). Catalysed by glutamate dehydrogenase (NADP+): gdhA (LMOSLCC2376_0539).
- L-Arginine <=> L-Citrulline. L-Arginine + H2O <=> L-Citrulline + Ammonia (R00552, EC 3.5.3.6). Catalysed by arginine deiminase: arcA (LMOSLCC2376_0040).
- L-Glutamine => Ammonia. L-Glutamine + H2O <=> L-Glutamate + Ammonia (R00256, EC 3.5.1.2, 6.3.5.5). Catalysed by carbamoyl-phosphate synthase large subunit: carB; carbamoyl-phosphate synthase small subunit: carA; phosphoribosylformylglycinamidine synthase subunit PurQ / glutaminase: purQ (LMOSLCC2376_1728).
- 2-Oxoglutarate => L-Glutamate. L-Aspartate + 2-Oxoglutarate <=> Oxaloacetate + L-Glutamate (R00355, EC 2.6.1.1). Catalysed by aspartate aminotransferase: aspB-1 (LMOSLCC2376_1859).

Modules complete in this genome
- Ornithine biosynthesis, glutamate => ornithine (M00028)
- Arginine biosynthesis, ornithine => arginine (M00844)
